ME_matrix_GlcAer_WT (opencobra/cobratoolbox): Reactions with no subsystem (part 195 of 494)
Organism: an organism or community that the file does not name
61636 reactions.

- 441 H2O + rib_70_elo1_b3116_1_cplx -> 441 EF-G.GDP + 441 EF-Tu.GDP + 25 ala1_tRNA + 10 ala2_tRNA + 11 arg1_tRNA + argX_tRNA + 16 asn1_tRNA + 11 asp1_tRNA + 6 cysT_tRNA + fmet_tRNA + 4 gln1_tRNA + 2 gln2_tRNA + 12 glu1_tRNA + 29 gly1_tRNA + 2 glyT_tRNA + 2 glyU_tRNA + 882 H+ + 5 hisR_tRNA + 39 ile1_tRNA + 43 leu1_tRNA + 6 leu2_tRNA + 7 leuU_tRNA + 2 leuZ_tRNA + 19 lys1_tRNA + 15 met1_tRNA + 2210 mg2 + 35 phe1_tRNA + 882 Phosphate + 8 pro1_tRNA + 3 pro2_tRNA + proL_tRNA + 3 proM_tRNA + rib_70_elo2_b3116_1_cplx + 11 ser1_tRNA + 11 ser2_tRNA + 6 ser3_tRNA + 2 serT_tRNA + 8 serV_tRNA + 10 thr1_tRNA + 7 thr2_tRNA + 8 thr3_tRNA + 4 thrU_tRNA + 9 trpT_tRNA + 15 tyr1_tRNA + 18 val1_tRNA + 4 val2_tRNA + 11 val3_tRNA. tl_elo_b3116_1_rib2, no gene assigned.
- 11492 EF-G.GTP + 650 EF-Tu.GTP.ala1-tRNA + 260 EF-Tu.GTP.ala2-tRNA + 286 EF-Tu.GTP.arg1-tRNA + 26 EF-Tu.GTP.argX-tRNA + 416 EF-Tu.GTP.asn1-tRNA + 286 EF-Tu.GTP.asp1-tRNA + 156 EF-Tu.GTP.cysT-tRNA + 104 EF-Tu.GTP.gln1-tRNA + 52 EF-Tu.GTP.gln2-tRNA + 312 EF-Tu.GTP.glu1-tRNA + 754 EF-Tu.GTP.gly1-tRNA + 52 EF-Tu.GTP.glyT-tRNA + 52 EF-Tu.GTP.glyU-tRNA + 130 EF-Tu.GTP.hisR-tRNA + 1014 EF-Tu.GTP.ile1-tRNA + 1118 EF-Tu.GTP.leu1-tRNA + 156 EF-Tu.GTP.leu2-tRNA + 182 EF-Tu.GTP.leuU-tRNA + 52 EF-Tu.GTP.leuZ-tRNA + 494 EF-Tu.GTP.lys1-tRNA + 390 EF-Tu.GTP.met1-tRNA + 936 EF-Tu.GTP.phe1-tRNA + 208 EF-Tu.GTP.pro1-tRNA + 78 EF-Tu.GTP.pro2-tRNA + 26 EF-Tu.GTP.proL-tRNA + 78 EF-Tu.GTP.proM-tRNA + 286 EF-Tu.GTP.ser1-tRNA + 286 EF-Tu.GTP.ser2-tRNA + 156 EF-Tu.GTP.ser3-tRNA + 52 EF-Tu.GTP.serT-tRNA + 208 EF-Tu.GTP.serV-tRNA + 260 EF-Tu.GTP.thr1-tRNA + 182 EF-Tu.GTP.thr2-tRNA + 208 EF-Tu.GTP.thr3-tRNA + 104 EF-Tu.GTP.thrU-tRNA + 234 EF-Tu.GTP.trpT-tRNA + 390 EF-Tu.GTP.tyr1-tRNA + 468 EF-Tu.GTP.val1-tRNA + 104 EF-Tu.GTP.val2-tRNA + 286 EF-Tu.GTP.val3-tRNA + 57460 mg2 + rib_ini_b3116_26 -> rib_70_elo1_b3116_26_cplx. tl_elo_b3116_26_rib1, no gene assigned.
- 11466 H2O + rib_70_elo1_b3116_26_cplx -> 11466 EF-G.GDP + 11466 EF-Tu.GDP + 650 ala1_tRNA + 260 ala2_tRNA + 286 arg1_tRNA + 26 argX_tRNA + 416 asn1_tRNA + 286 asp1_tRNA + 156 cysT_tRNA + 26 fmet_tRNA + 104 gln1_tRNA + 52 gln2_tRNA + 312 glu1_tRNA + 754 gly1_tRNA + 52 glyT_tRNA + 52 glyU_tRNA + 22932 H+ + 130 hisR_tRNA + 1014 ile1_tRNA + 1118 leu1_tRNA + 156 leu2_tRNA + 182 leuU_tRNA + 52 leuZ_tRNA + 494 lys1_tRNA + 390 met1_tRNA + 57460 mg2 + 910 phe1_tRNA + 22932 Phosphate + 208 pro1_tRNA + 78 pro2_tRNA + 26 proL_tRNA + 78 proM_tRNA + rib_70_elo2_b3116_26_cplx + 286 ser1_tRNA + 286 ser2_tRNA + 156 ser3_tRNA + 52 serT_tRNA + 208 serV_tRNA + 260 thr1_tRNA + 182 thr2_tRNA + 208 thr3_tRNA + 104 thrU_tRNA + 234 trpT_tRNA + 390 tyr1_tRNA + 468 val1_tRNA + 104 val2_tRNA + 286 val3_tRNA. tl_elo_b3116_26_rib2, no gene assigned.
- 6232 EF-G.GTP + 494 EF-Tu.GTP.ala1-tRNA + 38 EF-Tu.GTP.ala2-tRNA + 266 EF-Tu.GTP.arg1-tRNA + 38 EF-Tu.GTP.argU-tRNA + 266 EF-Tu.GTP.asn1-tRNA + 399 EF-Tu.GTP.asp1-tRNA + 114 EF-Tu.GTP.cysT-tRNA + 76 EF-Tu.GTP.gln1-tRNA + 95 EF-Tu.GTP.gln2-tRNA + 342 EF-Tu.GTP.glu1-tRNA + 551 EF-Tu.GTP.gly1-tRNA + 38 EF-Tu.GTP.glyT-tRNA + 38 EF-Tu.GTP.glyU-tRNA + 114 EF-Tu.GTP.hisR-tRNA + 608 EF-Tu.GTP.ile1-tRNA + 38 EF-Tu.GTP.ile2-tRNA + 190 EF-Tu.GTP.leu1-tRNA + 57 EF-Tu.GTP.leuU-tRNA + 152 EF-Tu.GTP.leuZ-tRNA + 342 EF-Tu.GTP.lys1-tRNA + 152 EF-Tu.GTP.met1-tRNA + 171 EF-Tu.GTP.phe1-tRNA + 76 EF-Tu.GTP.pro1-tRNA + 38 EF-Tu.GTP.pro2-tRNA + 76 EF-Tu.GTP.proM-tRNA + 152 EF-Tu.GTP.ser1-tRNA + 114 EF-Tu.GTP.ser2-tRNA + 38 EF-Tu.GTP.serT-tRNA + 133 EF-Tu.GTP.serV-tRNA + 152 EF-Tu.GTP.thr1-tRNA + 57 EF-Tu.GTP.thr2-tRNA + 76 EF-Tu.GTP.thr3-tRNA + 38 EF-Tu.GTP.thrU-tRNA + 152 EF-Tu.GTP.tyr1-tRNA + 228 EF-Tu.GTP.val1-tRNA + 190 EF-Tu.GTP.val2-tRNA + 133 EF-Tu.GTP.val3-tRNA + 31160 mg2 + rib_ini_b3117_19 -> rib_70_elo1_b3117_19_cplx. tl_elo_b3117_19_rib1, no gene assigned.
- 6213 H2O + rib_70_elo1_b3117_19_cplx -> 6213 EF-G.GDP + 6213 EF-Tu.GDP + 475 ala1_tRNA + 38 ala2_tRNA + 266 arg1_tRNA + 38 argU_tRNA + 266 asn1_tRNA + 399 asp1_tRNA + 114 cysT_tRNA + 19 fmet_tRNA + 76 gln1_tRNA + 95 gln2_tRNA + 342 glu1_tRNA + 551 gly1_tRNA + 38 glyT_tRNA + 38 glyU_tRNA + 12426 H+ + 114 hisR_tRNA + 608 ile1_tRNA + 38 ile2_tRNA + 190 leu1_tRNA + 57 leuU_tRNA + 152 leuZ_tRNA + 342 lys1_tRNA + 152 met1_tRNA + 31160 mg2 + 171 phe1_tRNA + 12426 Phosphate + 76 pro1_tRNA + 38 pro2_tRNA + 76 proM_tRNA + rib_70_elo2_b3117_19_cplx + 152 ser1_tRNA + 114 ser2_tRNA + 38 serT_tRNA + 133 serV_tRNA + 152 thr1_tRNA + 57 thr2_tRNA + 76 thr3_tRNA + 38 thrU_tRNA + 152 tyr1_tRNA + 228 val1_tRNA + 190 val2_tRNA + 133 val3_tRNA. tl_elo_b3117_19_rib2, no gene assigned.
- 328 EF-G.GTP + 26 EF-Tu.GTP.ala1-tRNA + 2 EF-Tu.GTP.ala2-tRNA + 14 EF-Tu.GTP.arg1-tRNA + 2 EF-Tu.GTP.argU-tRNA + 14 EF-Tu.GTP.asn1-tRNA + 21 EF-Tu.GTP.asp1-tRNA + 6 EF-Tu.GTP.cysT-tRNA + 4 EF-Tu.GTP.gln1-tRNA + 5 EF-Tu.GTP.gln2-tRNA + 18 EF-Tu.GTP.glu1-tRNA + 29 EF-Tu.GTP.gly1-tRNA + 2 EF-Tu.GTP.glyT-tRNA + 2 EF-Tu.GTP.glyU-tRNA + 6 EF-Tu.GTP.hisR-tRNA + 32 EF-Tu.GTP.ile1-tRNA + 2 EF-Tu.GTP.ile2-tRNA + 10 EF-Tu.GTP.leu1-tRNA + 3 EF-Tu.GTP.leuU-tRNA + 8 EF-Tu.GTP.leuZ-tRNA + 18 EF-Tu.GTP.lys1-tRNA + 8 EF-Tu.GTP.met1-tRNA + 9 EF-Tu.GTP.phe1-tRNA + 4 EF-Tu.GTP.pro1-tRNA + 2 EF-Tu.GTP.pro2-tRNA + 4 EF-Tu.GTP.proM-tRNA + 8 EF-Tu.GTP.ser1-tRNA + 6 EF-Tu.GTP.ser2-tRNA + 2 EF-Tu.GTP.serT-tRNA + 7 EF-Tu.GTP.serV-tRNA + 8 EF-Tu.GTP.thr1-tRNA + 3 EF-Tu.GTP.thr2-tRNA + 4 EF-Tu.GTP.thr3-tRNA + 2 EF-Tu.GTP.thrU-tRNA + 8 EF-Tu.GTP.tyr1-tRNA + 12 EF-Tu.GTP.val1-tRNA + 10 EF-Tu.GTP.val2-tRNA + 7 EF-Tu.GTP.val3-tRNA + 1640 mg2 + rib_ini_b3117_1 -> rib_70_elo1_b3117_1_cplx. tl_elo_b3117_1_rib1, no gene assigned.
- 327 H2O + rib_70_elo1_b3117_1_cplx -> 327 EF-G.GDP + 327 EF-Tu.GDP + 25 ala1_tRNA + 2 ala2_tRNA + 14 arg1_tRNA + 2 argU_tRNA + 14 asn1_tRNA + 21 asp1_tRNA + 6 cysT_tRNA + fmet_tRNA + 4 gln1_tRNA + 5 gln2_tRNA + 18 glu1_tRNA + 29 gly1_tRNA + 2 glyT_tRNA + 2 glyU_tRNA + 654 H+ + 6 hisR_tRNA + 32 ile1_tRNA + 2 ile2_tRNA + 10 leu1_tRNA + 3 leuU_tRNA + 8 leuZ_tRNA + 18 lys1_tRNA + 8 met1_tRNA + 1640 mg2 + 9 phe1_tRNA + 654 Phosphate + 4 pro1_tRNA + 2 pro2_tRNA + 4 proM_tRNA + rib_70_elo2_b3117_1_cplx + 8 ser1_tRNA + 6 ser2_tRNA + 2 serT_tRNA + 7 serV_tRNA + 8 thr1_tRNA + 3 thr2_tRNA + 4 thr3_tRNA + 2 thrU_tRNA + 8 tyr1_tRNA + 12 val1_tRNA + 10 val2_tRNA + 7 val3_tRNA. tl_elo_b3117_1_rib2, no gene assigned.
- 2952 EF-G.GTP + 234 EF-Tu.GTP.ala1-tRNA + 18 EF-Tu.GTP.ala2-tRNA + 126 EF-Tu.GTP.arg1-tRNA + 18 EF-Tu.GTP.argU-tRNA + 126 EF-Tu.GTP.asn1-tRNA + 189 EF-Tu.GTP.asp1-tRNA + 54 EF-Tu.GTP.cysT-tRNA + 36 EF-Tu.GTP.gln1-tRNA + 45 EF-Tu.GTP.gln2-tRNA + 162 EF-Tu.GTP.glu1-tRNA + 261 EF-Tu.GTP.gly1-tRNA + 18 EF-Tu.GTP.glyT-tRNA + 18 EF-Tu.GTP.glyU-tRNA + 54 EF-Tu.GTP.hisR-tRNA + 288 EF-Tu.GTP.ile1-tRNA + 18 EF-Tu.GTP.ile2-tRNA + 90 EF-Tu.GTP.leu1-tRNA + 27 EF-Tu.GTP.leuU-tRNA + 72 EF-Tu.GTP.leuZ-tRNA + 162 EF-Tu.GTP.lys1-tRNA + 72 EF-Tu.GTP.met1-tRNA + 81 EF-Tu.GTP.phe1-tRNA + 36 EF-Tu.GTP.pro1-tRNA + 18 EF-Tu.GTP.pro2-tRNA + 36 EF-Tu.GTP.proM-tRNA + 72 EF-Tu.GTP.ser1-tRNA + 54 EF-Tu.GTP.ser2-tRNA + 18 EF-Tu.GTP.serT-tRNA + 63 EF-Tu.GTP.serV-tRNA + 72 EF-Tu.GTP.thr1-tRNA + 27 EF-Tu.GTP.thr2-tRNA + 36 EF-Tu.GTP.thr3-tRNA + 18 EF-Tu.GTP.thrU-tRNA + 72 EF-Tu.GTP.tyr1-tRNA + 108 EF-Tu.GTP.val1-tRNA + 90 EF-Tu.GTP.val2-tRNA + 63 EF-Tu.GTP.val3-tRNA + 14760 mg2 + rib_ini_b3117_9 -> rib_70_elo1_b3117_9_cplx. tl_elo_b3117_9_rib1, no gene assigned.
- 2943 H2O + rib_70_elo1_b3117_9_cplx -> 2943 EF-G.GDP + 2943 EF-Tu.GDP + 225 ala1_tRNA + 18 ala2_tRNA + 126 arg1_tRNA + 18 argU_tRNA + 126 asn1_tRNA + 189 asp1_tRNA + 54 cysT_tRNA + 9 fmet_tRNA + 36 gln1_tRNA + 45 gln2_tRNA + 162 glu1_tRNA + 261 gly1_tRNA + 18 glyT_tRNA + 18 glyU_tRNA + 5886 H+ + 54 hisR_tRNA + 288 ile1_tRNA + 18 ile2_tRNA + 90 leu1_tRNA + 27 leuU_tRNA + 72 leuZ_tRNA + 162 lys1_tRNA + 72 met1_tRNA + 14760 mg2 + 81 phe1_tRNA + 5886 Phosphate + 36 pro1_tRNA + 18 pro2_tRNA + 36 proM_tRNA + rib_70_elo2_b3117_9_cplx + 72 ser1_tRNA + 54 ser2_tRNA + 18 serT_tRNA + 63 serV_tRNA + 72 thr1_tRNA + 27 thr2_tRNA + 36 thr3_tRNA + 18 thrU_tRNA + 72 tyr1_tRNA + 108 val1_tRNA + 90 val2_tRNA + 63 val3_tRNA. tl_elo_b3117_9_rib2, no gene assigned.
- 5598 EF-G.GTP + 234 EF-Tu.GTP.ala1-tRNA + 90 EF-Tu.GTP.ala2-tRNA + 126 EF-Tu.GTP.arg1-tRNA + 54 EF-Tu.GTP.argU-tRNA + 18 EF-Tu.GTP.argW-tRNA + 18 EF-Tu.GTP.argX-tRNA + 252 EF-Tu.GTP.asn1-tRNA + 144 EF-Tu.GTP.asp1-tRNA + 54 EF-Tu.GTP.cysT-tRNA + 90 EF-Tu.GTP.gln1-tRNA + 144 EF-Tu.GTP.gln2-tRNA + 432 EF-Tu.GTP.glu1-tRNA + 252 EF-Tu.GTP.gly1-tRNA + 72 EF-Tu.GTP.glyU-tRNA + 36 EF-Tu.GTP.hisR-tRNA + 342 EF-Tu.GTP.ile1-tRNA + 36 EF-Tu.GTP.ile2-tRNA + 126 EF-Tu.GTP.leu1-tRNA + 90 EF-Tu.GTP.leu2-tRNA + 126 EF-Tu.GTP.leuU-tRNA + 234 EF-Tu.GTP.leuZ-tRNA + 288 EF-Tu.GTP.lys1-tRNA + 162 EF-Tu.GTP.met1-tRNA + 270 EF-Tu.GTP.phe1-tRNA + 108 EF-Tu.GTP.pro1-tRNA + 90 EF-Tu.GTP.pro2-tRNA + 18 EF-Tu.GTP.proM-tRNA + 90 EF-Tu.GTP.ser1-tRNA + 126 EF-Tu.GTP.ser2-tRNA + 90 EF-Tu.GTP.ser3-tRNA + 108 EF-Tu.GTP.serT-tRNA + 144 EF-Tu.GTP.serV-tRNA + 108 EF-Tu.GTP.thr1-tRNA + 126 EF-Tu.GTP.thr2-tRNA + 90 EF-Tu.GTP.thr3-tRNA + 90 EF-Tu.GTP.thrU-tRNA + 36 EF-Tu.GTP.trpT-tRNA + 162 EF-Tu.GTP.tyr1-tRNA + 288 EF-Tu.GTP.val1-tRNA + 90 EF-Tu.GTP.val2-tRNA + 144 EF-Tu.GTP.val3-tRNA + 27990 mg2 + rib_ini_b3118_18 -> rib_70_elo1_b3118_18_cplx. tl_elo_b3118_18_rib1, no gene assigned.
- 5580 H2O + rib_70_elo1_b3118_18_cplx -> 5580 EF-G.GDP + 5580 EF-Tu.GDP + 234 ala1_tRNA + 90 ala2_tRNA + 126 arg1_tRNA + 54 argU_tRNA + 18 argW_tRNA + 18 argX_tRNA + 252 asn1_tRNA + 144 asp1_tRNA + 54 cysT_tRNA + 18 fmet_tRNA + 90 gln1_tRNA + 144 gln2_tRNA + 432 glu1_tRNA + 234 gly1_tRNA + 72 glyU_tRNA + 11160 H+ + 36 hisR_tRNA + 342 ile1_tRNA + 36 ile2_tRNA + 126 leu1_tRNA + 90 leu2_tRNA + 126 leuU_tRNA + 234 leuZ_tRNA + 288 lys1_tRNA + 162 met1_tRNA + 27990 mg2 + 270 phe1_tRNA + 11160 Phosphate + 108 pro1_tRNA + 90 pro2_tRNA + 18 proM_tRNA + rib_70_elo2_b3118_18_cplx + 90 ser1_tRNA + 126 ser2_tRNA + 90 ser3_tRNA + 108 serT_tRNA + 144 serV_tRNA + 108 thr1_tRNA + 126 thr2_tRNA + 90 thr3_tRNA + 90 thrU_tRNA + 36 trpT_tRNA + 162 tyr1_tRNA + 288 val1_tRNA + 90 val2_tRNA + 144 val3_tRNA. tl_elo_b3118_18_rib2, no gene assigned.
- 311 EF-G.GTP + 13 EF-Tu.GTP.ala1-tRNA + 5 EF-Tu.GTP.ala2-tRNA + 7 EF-Tu.GTP.arg1-tRNA + 3 EF-Tu.GTP.argU-tRNA + EF-Tu.GTP.argW-tRNA + EF-Tu.GTP.argX-tRNA + 14 EF-Tu.GTP.asn1-tRNA + 8 EF-Tu.GTP.asp1-tRNA + 3 EF-Tu.GTP.cysT-tRNA + 5 EF-Tu.GTP.gln1-tRNA + 8 EF-Tu.GTP.gln2-tRNA + 24 EF-Tu.GTP.glu1-tRNA + 14 EF-Tu.GTP.gly1-tRNA + 4 EF-Tu.GTP.glyU-tRNA + 2 EF-Tu.GTP.hisR-tRNA + 19 EF-Tu.GTP.ile1-tRNA + 2 EF-Tu.GTP.ile2-tRNA + 7 EF-Tu.GTP.leu1-tRNA + 5 EF-Tu.GTP.leu2-tRNA + 7 EF-Tu.GTP.leuU-tRNA + 13 EF-Tu.GTP.leuZ-tRNA + 16 EF-Tu.GTP.lys1-tRNA + 9 EF-Tu.GTP.met1-tRNA + 15 EF-Tu.GTP.phe1-tRNA + 6 EF-Tu.GTP.pro1-tRNA + 5 EF-Tu.GTP.pro2-tRNA + EF-Tu.GTP.proM-tRNA + 5 EF-Tu.GTP.ser1-tRNA + 7 EF-Tu.GTP.ser2-tRNA + 5 EF-Tu.GTP.ser3-tRNA + 6 EF-Tu.GTP.serT-tRNA + 8 EF-Tu.GTP.serV-tRNA + 6 EF-Tu.GTP.thr1-tRNA + 7 EF-Tu.GTP.thr2-tRNA + 5 EF-Tu.GTP.thr3-tRNA + 5 EF-Tu.GTP.thrU-tRNA + 2 EF-Tu.GTP.trpT-tRNA + 9 EF-Tu.GTP.tyr1-tRNA + 16 EF-Tu.GTP.val1-tRNA + 5 EF-Tu.GTP.val2-tRNA + 8 EF-Tu.GTP.val3-tRNA + 1555 mg2 + rib_ini_b3118_1 -> rib_70_elo1_b3118_1_cplx. tl_elo_b3118_1_rib1, no gene assigned.
- 310 H2O + rib_70_elo1_b3118_1_cplx -> 310 EF-G.GDP + 310 EF-Tu.GDP + 13 ala1_tRNA + 5 ala2_tRNA + 7 arg1_tRNA + 3 argU_tRNA + argW_tRNA + argX_tRNA + 14 asn1_tRNA + 8 asp1_tRNA + 3 cysT_tRNA + fmet_tRNA + 5 gln1_tRNA + 8 gln2_tRNA + 24 glu1_tRNA + 13 gly1_tRNA + 4 glyU_tRNA + 620 H+ + 2 hisR_tRNA + 19 ile1_tRNA + 2 ile2_tRNA + 7 leu1_tRNA + 5 leu2_tRNA + 7 leuU_tRNA + 13 leuZ_tRNA + 16 lys1_tRNA + 9 met1_tRNA + 1555 mg2 + 15 phe1_tRNA + 620 Phosphate + 6 pro1_tRNA + 5 pro2_tRNA + proM_tRNA + rib_70_elo2_b3118_1_cplx + 5 ser1_tRNA + 7 ser2_tRNA + 5 ser3_tRNA + 6 serT_tRNA + 8 serV_tRNA + 6 thr1_tRNA + 7 thr2_tRNA + 5 thr3_tRNA + 5 thrU_tRNA + 2 trpT_tRNA + 9 tyr1_tRNA + 16 val1_tRNA + 5 val2_tRNA + 8 val3_tRNA. tl_elo_b3118_1_rib2, no gene assigned.
- 2799 EF-G.GTP + 117 EF-Tu.GTP.ala1-tRNA + 45 EF-Tu.GTP.ala2-tRNA + 63 EF-Tu.GTP.arg1-tRNA + 27 EF-Tu.GTP.argU-tRNA + 9 EF-Tu.GTP.argW-tRNA + 9 EF-Tu.GTP.argX-tRNA + 126 EF-Tu.GTP.asn1-tRNA + 72 EF-Tu.GTP.asp1-tRNA + 27 EF-Tu.GTP.cysT-tRNA + 45 EF-Tu.GTP.gln1-tRNA + 72 EF-Tu.GTP.gln2-tRNA + 216 EF-Tu.GTP.glu1-tRNA + 126 EF-Tu.GTP.gly1-tRNA + 36 EF-Tu.GTP.glyU-tRNA + 18 EF-Tu.GTP.hisR-tRNA + 171 EF-Tu.GTP.ile1-tRNA + 18 EF-Tu.GTP.ile2-tRNA + 63 EF-Tu.GTP.leu1-tRNA + 45 EF-Tu.GTP.leu2-tRNA + 63 EF-Tu.GTP.leuU-tRNA + 117 EF-Tu.GTP.leuZ-tRNA + 144 EF-Tu.GTP.lys1-tRNA + 81 EF-Tu.GTP.met1-tRNA + 135 EF-Tu.GTP.phe1-tRNA + 54 EF-Tu.GTP.pro1-tRNA + 45 EF-Tu.GTP.pro2-tRNA + 9 EF-Tu.GTP.proM-tRNA + 45 EF-Tu.GTP.ser1-tRNA + 63 EF-Tu.GTP.ser2-tRNA + 45 EF-Tu.GTP.ser3-tRNA + 54 EF-Tu.GTP.serT-tRNA + 72 EF-Tu.GTP.serV-tRNA + 54 EF-Tu.GTP.thr1-tRNA + 63 EF-Tu.GTP.thr2-tRNA + 45 EF-Tu.GTP.thr3-tRNA + 45 EF-Tu.GTP.thrU-tRNA + 18 EF-Tu.GTP.trpT-tRNA + 81 EF-Tu.GTP.tyr1-tRNA + 144 EF-Tu.GTP.val1-tRNA + 45 EF-Tu.GTP.val2-tRNA + 72 EF-Tu.GTP.val3-tRNA + 13995 mg2 + rib_ini_b3118_9 -> rib_70_elo1_b3118_9_cplx. tl_elo_b3118_9_rib1, no gene assigned.
- 2790 H2O + rib_70_elo1_b3118_9_cplx -> 2790 EF-G.GDP + 2790 EF-Tu.GDP + 117 ala1_tRNA + 45 ala2_tRNA + 63 arg1_tRNA + 27 argU_tRNA + 9 argW_tRNA + 9 argX_tRNA + 126 asn1_tRNA + 72 asp1_tRNA + 27 cysT_tRNA + 9 fmet_tRNA + 45 gln1_tRNA + 72 gln2_tRNA + 216 glu1_tRNA + 117 gly1_tRNA + 36 glyU_tRNA + 5580 H+ + 18 hisR_tRNA + 171 ile1_tRNA + 18 ile2_tRNA + 63 leu1_tRNA + 45 leu2_tRNA + 63 leuU_tRNA + 117 leuZ_tRNA + 144 lys1_tRNA + 81 met1_tRNA + 13995 mg2 + 135 phe1_tRNA + 5580 Phosphate + 54 pro1_tRNA + 45 pro2_tRNA + 9 proM_tRNA + rib_70_elo2_b3118_9_cplx + 45 ser1_tRNA + 63 ser2_tRNA + 45 ser3_tRNA + 54 serT_tRNA + 72 serV_tRNA + 54 thr1_tRNA + 63 thr2_tRNA + 45 thr3_tRNA + 45 thrU_tRNA + 18 trpT_tRNA + 81 tyr1_tRNA + 144 val1_tRNA + 45 val2_tRNA + 72 val3_tRNA. tl_elo_b3118_9_rib2, no gene assigned.
- 4884 EF-G.GTP + 468 EF-Tu.GTP.ala1-tRNA + 144 EF-Tu.GTP.ala2-tRNA + 144 EF-Tu.GTP.arg1-tRNA + 12 EF-Tu.GTP.argU-tRNA + 12 EF-Tu.GTP.argW-tRNA + 24 EF-Tu.GTP.argX-tRNA + 228 EF-Tu.GTP.asn1-tRNA + 276 EF-Tu.GTP.asp1-tRNA + 72 EF-Tu.GTP.cysT-tRNA + 84 EF-Tu.GTP.gln1-tRNA + 12 EF-Tu.GTP.gln2-tRNA + 288 EF-Tu.GTP.glu1-tRNA + 468 EF-Tu.GTP.gly1-tRNA + 60 EF-Tu.GTP.glyT-tRNA + 108 EF-Tu.GTP.glyU-tRNA + 120 EF-Tu.GTP.hisR-tRNA + 372 EF-Tu.GTP.ile1-tRNA + 36 EF-Tu.GTP.ile2-tRNA + 204 EF-Tu.GTP.leu1-tRNA + 24 EF-Tu.GTP.leu2-tRNA + 72 EF-Tu.GTP.leuU-tRNA + 12 EF-Tu.GTP.leuW-tRNA + 48 EF-Tu.GTP.leuZ-tRNA + 216 EF-Tu.GTP.lys1-tRNA + 96 EF-Tu.GTP.met1-tRNA + 96 EF-Tu.GTP.phe1-tRNA + 96 EF-Tu.GTP.pro1-tRNA + 24 EF-Tu.GTP.pro2-tRNA + 12 EF-Tu.GTP.proL-tRNA + 36 EF-Tu.GTP.proM-tRNA + 36 EF-Tu.GTP.ser1-tRNA + 48 EF-Tu.GTP.ser2-tRNA + 12 EF-Tu.GTP.ser3-tRNA + 24 EF-Tu.GTP.serT-tRNA + 168 EF-Tu.GTP.serV-tRNA + 84 EF-Tu.GTP.thr1-tRNA + 36 EF-Tu.GTP.thr2-tRNA + 48 EF-Tu.GTP.thr3-tRNA + 72 EF-Tu.GTP.thrU-tRNA + 24 EF-Tu.GTP.trpT-tRNA + 72 EF-Tu.GTP.tyr1-tRNA + 192 EF-Tu.GTP.val1-tRNA + 96 EF-Tu.GTP.val2-tRNA + 108 EF-Tu.GTP.val3-tRNA + 24420 mg2 + rib_ini_b3124_12 -> rib_70_elo1_b3124_12_cplx. tl_elo_b3124_12_rib1, no gene assigned.
- 4872 H2O + rib_70_elo1_b3124_12_cplx -> 4872 EF-G.GDP + 4872 EF-Tu.GDP + 468 ala1_tRNA + 144 ala2_tRNA + 144 arg1_tRNA + 12 argU_tRNA + 12 argW_tRNA + 24 argX_tRNA + 228 asn1_tRNA + 276 asp1_tRNA + 72 cysT_tRNA + 12 fmet_tRNA + 84 gln1_tRNA + 12 gln2_tRNA + 288 glu1_tRNA + 468 gly1_tRNA + 60 glyT_tRNA + 96 glyU_tRNA + 9744 H+ + 120 hisR_tRNA + 372 ile1_tRNA + 36 ile2_tRNA + 204 leu1_tRNA + 24 leu2_tRNA + 72 leuU_tRNA + 12 leuW_tRNA + 48 leuZ_tRNA + 216 lys1_tRNA + 96 met1_tRNA + 24420 mg2 + 96 phe1_tRNA + 9744 Phosphate + 96 pro1_tRNA + 24 pro2_tRNA + 12 proL_tRNA + 36 proM_tRNA + rib_70_elo2_b3124_12_cplx + 36 ser1_tRNA + 48 ser2_tRNA + 12 ser3_tRNA + 24 serT_tRNA + 168 serV_tRNA + 84 thr1_tRNA + 36 thr2_tRNA + 48 thr3_tRNA + 72 thrU_tRNA + 24 trpT_tRNA + 72 tyr1_tRNA + 192 val1_tRNA + 96 val2_tRNA + 108 val3_tRNA. tl_elo_b3124_12_rib2, no gene assigned.
- 407 EF-G.GTP + 39 EF-Tu.GTP.ala1-tRNA + 12 EF-Tu.GTP.ala2-tRNA + 12 EF-Tu.GTP.arg1-tRNA + EF-Tu.GTP.argU-tRNA + EF-Tu.GTP.argW-tRNA + 2 EF-Tu.GTP.argX-tRNA + 19 EF-Tu.GTP.asn1-tRNA + 23 EF-Tu.GTP.asp1-tRNA + 6 EF-Tu.GTP.cysT-tRNA + 7 EF-Tu.GTP.gln1-tRNA + EF-Tu.GTP.gln2-tRNA + 24 EF-Tu.GTP.glu1-tRNA + 39 EF-Tu.GTP.gly1-tRNA + 5 EF-Tu.GTP.glyT-tRNA + 9 EF-Tu.GTP.glyU-tRNA + 10 EF-Tu.GTP.hisR-tRNA + 31 EF-Tu.GTP.ile1-tRNA + 3 EF-Tu.GTP.ile2-tRNA + 17 EF-Tu.GTP.leu1-tRNA + 2 EF-Tu.GTP.leu2-tRNA + 6 EF-Tu.GTP.leuU-tRNA + EF-Tu.GTP.leuW-tRNA + 4 EF-Tu.GTP.leuZ-tRNA + 18 EF-Tu.GTP.lys1-tRNA + 8 EF-Tu.GTP.met1-tRNA + 8 EF-Tu.GTP.phe1-tRNA + 8 EF-Tu.GTP.pro1-tRNA + 2 EF-Tu.GTP.pro2-tRNA + EF-Tu.GTP.proL-tRNA + 3 EF-Tu.GTP.proM-tRNA + 3 EF-Tu.GTP.ser1-tRNA + 4 EF-Tu.GTP.ser2-tRNA + EF-Tu.GTP.ser3-tRNA + 2 EF-Tu.GTP.serT-tRNA + 14 EF-Tu.GTP.serV-tRNA + 7 EF-Tu.GTP.thr1-tRNA + 3 EF-Tu.GTP.thr2-tRNA + 4 EF-Tu.GTP.thr3-tRNA + 6 EF-Tu.GTP.thrU-tRNA + 2 EF-Tu.GTP.trpT-tRNA + 6 EF-Tu.GTP.tyr1-tRNA + 16 EF-Tu.GTP.val1-tRNA + 8 EF-Tu.GTP.val2-tRNA + 9 EF-Tu.GTP.val3-tRNA + 2035 mg2 + rib_ini_b3124_1 -> rib_70_elo1_b3124_1_cplx. tl_elo_b3124_1_rib1, no gene assigned.
- 406 H2O + rib_70_elo1_b3124_1_cplx -> 406 EF-G.GDP + 406 EF-Tu.GDP + 39 ala1_tRNA + 12 ala2_tRNA + 12 arg1_tRNA + argU_tRNA + argW_tRNA + 2 argX_tRNA + 19 asn1_tRNA + 23 asp1_tRNA + 6 cysT_tRNA + fmet_tRNA + 7 gln1_tRNA + gln2_tRNA + 24 glu1_tRNA + 39 gly1_tRNA + 5 glyT_tRNA + 8 glyU_tRNA + 812 H+ + 10 hisR_tRNA + 31 ile1_tRNA + 3 ile2_tRNA + 17 leu1_tRNA + 2 leu2_tRNA + 6 leuU_tRNA + leuW_tRNA + 4 leuZ_tRNA + 18 lys1_tRNA + 8 met1_tRNA + 2035 mg2 + 8 phe1_tRNA + 812 Phosphate + 8 pro1_tRNA + 2 pro2_tRNA + proL_tRNA + 3 proM_tRNA + rib_70_elo2_b3124_1_cplx + 3 ser1_tRNA + 4 ser2_tRNA + ser3_tRNA + 2 serT_tRNA + 14 serV_tRNA + 7 thr1_tRNA + 3 thr2_tRNA + 4 thr3_tRNA + 6 thrU_tRNA + 2 trpT_tRNA + 6 tyr1_tRNA + 16 val1_tRNA + 8 val2_tRNA + 9 val3_tRNA. tl_elo_b3124_1_rib2, no gene assigned.
- 9768 EF-G.GTP + 936 EF-Tu.GTP.ala1-tRNA + 288 EF-Tu.GTP.ala2-tRNA + 288 EF-Tu.GTP.arg1-tRNA + 24 EF-Tu.GTP.argU-tRNA + 24 EF-Tu.GTP.argW-tRNA + 48 EF-Tu.GTP.argX-tRNA + 456 EF-Tu.GTP.asn1-tRNA + 552 EF-Tu.GTP.asp1-tRNA + 144 EF-Tu.GTP.cysT-tRNA + 168 EF-Tu.GTP.gln1-tRNA + 24 EF-Tu.GTP.gln2-tRNA + 576 EF-Tu.GTP.glu1-tRNA + 936 EF-Tu.GTP.gly1-tRNA + 120 EF-Tu.GTP.glyT-tRNA + 216 EF-Tu.GTP.glyU-tRNA + 240 EF-Tu.GTP.hisR-tRNA + 744 EF-Tu.GTP.ile1-tRNA + 72 EF-Tu.GTP.ile2-tRNA + 408 EF-Tu.GTP.leu1-tRNA + 48 EF-Tu.GTP.leu2-tRNA + 144 EF-Tu.GTP.leuU-tRNA + 24 EF-Tu.GTP.leuW-tRNA + 96 EF-Tu.GTP.leuZ-tRNA + 432 EF-Tu.GTP.lys1-tRNA + 192 EF-Tu.GTP.met1-tRNA + 192 EF-Tu.GTP.phe1-tRNA + 192 EF-Tu.GTP.pro1-tRNA + 48 EF-Tu.GTP.pro2-tRNA + 24 EF-Tu.GTP.proL-tRNA + 72 EF-Tu.GTP.proM-tRNA + 72 EF-Tu.GTP.ser1-tRNA + 96 EF-Tu.GTP.ser2-tRNA + 24 EF-Tu.GTP.ser3-tRNA + 48 EF-Tu.GTP.serT-tRNA + 336 EF-Tu.GTP.serV-tRNA + 168 EF-Tu.GTP.thr1-tRNA + 72 EF-Tu.GTP.thr2-tRNA + 96 EF-Tu.GTP.thr3-tRNA + 144 EF-Tu.GTP.thrU-tRNA + 48 EF-Tu.GTP.trpT-tRNA + 144 EF-Tu.GTP.tyr1-tRNA + 384 EF-Tu.GTP.val1-tRNA + 192 EF-Tu.GTP.val2-tRNA + 216 EF-Tu.GTP.val3-tRNA + 48840 mg2 + rib_ini_b3124_24 -> rib_70_elo1_b3124_24_cplx. tl_elo_b3124_24_rib1, no gene assigned.
- 9744 H2O + rib_70_elo1_b3124_24_cplx -> 9744 EF-G.GDP + 9744 EF-Tu.GDP + 936 ala1_tRNA + 288 ala2_tRNA + 288 arg1_tRNA + 24 argU_tRNA + 24 argW_tRNA + 48 argX_tRNA + 456 asn1_tRNA + 552 asp1_tRNA + 144 cysT_tRNA + 24 fmet_tRNA + 168 gln1_tRNA + 24 gln2_tRNA + 576 glu1_tRNA + 936 gly1_tRNA + 120 glyT_tRNA + 192 glyU_tRNA + 19488 H+ + 240 hisR_tRNA + 744 ile1_tRNA + 72 ile2_tRNA + 408 leu1_tRNA + 48 leu2_tRNA + 144 leuU_tRNA + 24 leuW_tRNA + 96 leuZ_tRNA + 432 lys1_tRNA + 192 met1_tRNA + 48840 mg2 + 192 phe1_tRNA + 19488 Phosphate + 192 pro1_tRNA + 48 pro2_tRNA + 24 proL_tRNA + 72 proM_tRNA + rib_70_elo2_b3124_24_cplx + 72 ser1_tRNA + 96 ser2_tRNA + 24 ser3_tRNA + 48 serT_tRNA + 336 serV_tRNA + 168 thr1_tRNA + 72 thr2_tRNA + 96 thr3_tRNA + 144 thrU_tRNA + 48 trpT_tRNA + 144 tyr1_tRNA + 384 val1_tRNA + 192 val2_tRNA + 216 val3_tRNA. tl_elo_b3124_24_rib2, no gene assigned.
- 5015 EF-G.GTP + 697 EF-Tu.GTP.ala1-tRNA + 68 EF-Tu.GTP.ala2-tRNA + 119 EF-Tu.GTP.arg1-tRNA + 170 EF-Tu.GTP.asn1-tRNA + 306 EF-Tu.GTP.asp1-tRNA + 34 EF-Tu.GTP.cysT-tRNA + 68 EF-Tu.GTP.gln1-tRNA + 17 EF-Tu.GTP.gln2-tRNA + 238 EF-Tu.GTP.glu1-tRNA + 425 EF-Tu.GTP.gly1-tRNA + 34 EF-Tu.GTP.glyT-tRNA + 34 EF-Tu.GTP.glyU-tRNA + 85 EF-Tu.GTP.hisR-tRNA + 340 EF-Tu.GTP.ile1-tRNA + 17 EF-Tu.GTP.ile2-tRNA + 374 EF-Tu.GTP.leu1-tRNA + 34 EF-Tu.GTP.leu2-tRNA + 34 EF-Tu.GTP.leuU-tRNA + 34 EF-Tu.GTP.leuZ-tRNA + 340 EF-Tu.GTP.lys1-tRNA + 255 EF-Tu.GTP.met1-tRNA + 68 EF-Tu.GTP.phe1-tRNA + 119 EF-Tu.GTP.pro1-tRNA + 17 EF-Tu.GTP.pro2-tRNA + 68 EF-Tu.GTP.proM-tRNA + 34 EF-Tu.GTP.ser1-tRNA + 51 EF-Tu.GTP.ser2-tRNA + 17 EF-Tu.GTP.ser3-tRNA + 34 EF-Tu.GTP.serT-tRNA + 119 EF-Tu.GTP.serV-tRNA + 68 EF-Tu.GTP.thr1-tRNA + 68 EF-Tu.GTP.thr2-tRNA + 85 EF-Tu.GTP.thr3-tRNA + 34 EF-Tu.GTP.thrU-tRNA + 102 EF-Tu.GTP.tyr1-tRNA + 221 EF-Tu.GTP.val1-tRNA + 85 EF-Tu.GTP.val2-tRNA + 102 EF-Tu.GTP.val3-tRNA + 25075 mg2 + rib_ini_b3125_17 -> rib_70_elo1_b3125_17_cplx. tl_elo_b3125_17_rib1, no gene assigned.
- 4998 H2O + rib_70_elo1_b3125_17_cplx -> 4998 EF-G.GDP + 4998 EF-Tu.GDP + 697 ala1_tRNA + 68 ala2_tRNA + 102 arg1_tRNA + 170 asn1_tRNA + 306 asp1_tRNA + 34 cysT_tRNA + 17 fmet_tRNA + 68 gln1_tRNA + 17 gln2_tRNA + 238 glu1_tRNA + 425 gly1_tRNA + 34 glyT_tRNA + 34 glyU_tRNA + 9996 H+ + 85 hisR_tRNA + 340 ile1_tRNA + 17 ile2_tRNA + 374 leu1_tRNA + 34 leu2_tRNA + 34 leuU_tRNA + 34 leuZ_tRNA + 340 lys1_tRNA + 255 met1_tRNA + 25075 mg2 + 68 phe1_tRNA + 9996 Phosphate + 119 pro1_tRNA + 17 pro2_tRNA + 68 proM_tRNA + rib_70_elo2_b3125_17_cplx + 34 ser1_tRNA + 51 ser2_tRNA + 17 ser3_tRNA + 34 serT_tRNA + 119 serV_tRNA + 68 thr1_tRNA + 68 thr2_tRNA + 85 thr3_tRNA + 34 thrU_tRNA + 102 tyr1_tRNA + 221 val1_tRNA + 85 val2_tRNA + 102 val3_tRNA. tl_elo_b3125_17_rib2, no gene assigned.
- 295 EF-G.GTP + 41 EF-Tu.GTP.ala1-tRNA + 4 EF-Tu.GTP.ala2-tRNA + 7 EF-Tu.GTP.arg1-tRNA + 10 EF-Tu.GTP.asn1-tRNA + 18 EF-Tu.GTP.asp1-tRNA + 2 EF-Tu.GTP.cysT-tRNA + 4 EF-Tu.GTP.gln1-tRNA + EF-Tu.GTP.gln2-tRNA + 14 EF-Tu.GTP.glu1-tRNA + 25 EF-Tu.GTP.gly1-tRNA + 2 EF-Tu.GTP.glyT-tRNA + 2 EF-Tu.GTP.glyU-tRNA + 5 EF-Tu.GTP.hisR-tRNA + 20 EF-Tu.GTP.ile1-tRNA + EF-Tu.GTP.ile2-tRNA + 22 EF-Tu.GTP.leu1-tRNA + 2 EF-Tu.GTP.leu2-tRNA + 2 EF-Tu.GTP.leuU-tRNA + 2 EF-Tu.GTP.leuZ-tRNA + 20 EF-Tu.GTP.lys1-tRNA + 15 EF-Tu.GTP.met1-tRNA + 4 EF-Tu.GTP.phe1-tRNA + 7 EF-Tu.GTP.pro1-tRNA + EF-Tu.GTP.pro2-tRNA + 4 EF-Tu.GTP.proM-tRNA + 2 EF-Tu.GTP.ser1-tRNA + 3 EF-Tu.GTP.ser2-tRNA + EF-Tu.GTP.ser3-tRNA + 2 EF-Tu.GTP.serT-tRNA + 7 EF-Tu.GTP.serV-tRNA + 4 EF-Tu.GTP.thr1-tRNA + 4 EF-Tu.GTP.thr2-tRNA + 5 EF-Tu.GTP.thr3-tRNA + 2 EF-Tu.GTP.thrU-tRNA + 6 EF-Tu.GTP.tyr1-tRNA + 13 EF-Tu.GTP.val1-tRNA + 5 EF-Tu.GTP.val2-tRNA + 6 EF-Tu.GTP.val3-tRNA + 1475 mg2 + rib_ini_b3125_1 -> rib_70_elo1_b3125_1_cplx. tl_elo_b3125_1_rib1, no gene assigned.
- 294 H2O + rib_70_elo1_b3125_1_cplx -> 294 EF-G.GDP + 294 EF-Tu.GDP + 41 ala1_tRNA + 4 ala2_tRNA + 6 arg1_tRNA + 10 asn1_tRNA + 18 asp1_tRNA + 2 cysT_tRNA + fmet_tRNA + 4 gln1_tRNA + gln2_tRNA + 14 glu1_tRNA + 25 gly1_tRNA + 2 glyT_tRNA + 2 glyU_tRNA + 588 H+ + 5 hisR_tRNA + 20 ile1_tRNA + ile2_tRNA + 22 leu1_tRNA + 2 leu2_tRNA + 2 leuU_tRNA + 2 leuZ_tRNA + 20 lys1_tRNA + 15 met1_tRNA + 1475 mg2 + 4 phe1_tRNA + 588 Phosphate + 7 pro1_tRNA + pro2_tRNA + 4 proM_tRNA + rib_70_elo2_b3125_1_cplx + 2 ser1_tRNA + 3 ser2_tRNA + ser3_tRNA + 2 serT_tRNA + 7 serV_tRNA + 4 thr1_tRNA + 4 thr2_tRNA + 5 thr3_tRNA + 2 thrU_tRNA + 6 tyr1_tRNA + 13 val1_tRNA + 5 val2_tRNA + 6 val3_tRNA. tl_elo_b3125_1_rib2, no gene assigned.
- 2360 EF-G.GTP + 328 EF-Tu.GTP.ala1-tRNA + 32 EF-Tu.GTP.ala2-tRNA + 56 EF-Tu.GTP.arg1-tRNA + 80 EF-Tu.GTP.asn1-tRNA + 144 EF-Tu.GTP.asp1-tRNA + 16 EF-Tu.GTP.cysT-tRNA + 32 EF-Tu.GTP.gln1-tRNA + 8 EF-Tu.GTP.gln2-tRNA + 112 EF-Tu.GTP.glu1-tRNA + 200 EF-Tu.GTP.gly1-tRNA + 16 EF-Tu.GTP.glyT-tRNA + 16 EF-Tu.GTP.glyU-tRNA + 40 EF-Tu.GTP.hisR-tRNA + 160 EF-Tu.GTP.ile1-tRNA + 8 EF-Tu.GTP.ile2-tRNA + 176 EF-Tu.GTP.leu1-tRNA + 16 EF-Tu.GTP.leu2-tRNA + 16 EF-Tu.GTP.leuU-tRNA + 16 EF-Tu.GTP.leuZ-tRNA + 160 EF-Tu.GTP.lys1-tRNA + 120 EF-Tu.GTP.met1-tRNA + 32 EF-Tu.GTP.phe1-tRNA + 56 EF-Tu.GTP.pro1-tRNA + 8 EF-Tu.GTP.pro2-tRNA + 32 EF-Tu.GTP.proM-tRNA + 16 EF-Tu.GTP.ser1-tRNA + 24 EF-Tu.GTP.ser2-tRNA + 8 EF-Tu.GTP.ser3-tRNA + 16 EF-Tu.GTP.serT-tRNA + 56 EF-Tu.GTP.serV-tRNA + 32 EF-Tu.GTP.thr1-tRNA + 32 EF-Tu.GTP.thr2-tRNA + 40 EF-Tu.GTP.thr3-tRNA + 16 EF-Tu.GTP.thrU-tRNA + 48 EF-Tu.GTP.tyr1-tRNA + 104 EF-Tu.GTP.val1-tRNA + 40 EF-Tu.GTP.val2-tRNA + 48 EF-Tu.GTP.val3-tRNA + 11800 mg2 + rib_ini_b3125_8 -> rib_70_elo1_b3125_8_cplx. tl_elo_b3125_8_rib1, no gene assigned.
- 2352 H2O + rib_70_elo1_b3125_8_cplx -> 2352 EF-G.GDP + 2352 EF-Tu.GDP + 328 ala1_tRNA + 32 ala2_tRNA + 48 arg1_tRNA + 80 asn1_tRNA + 144 asp1_tRNA + 16 cysT_tRNA + 8 fmet_tRNA + 32 gln1_tRNA + 8 gln2_tRNA + 112 glu1_tRNA + 200 gly1_tRNA + 16 glyT_tRNA + 16 glyU_tRNA + 4704 H+ + 40 hisR_tRNA + 160 ile1_tRNA + 8 ile2_tRNA + 176 leu1_tRNA + 16 leu2_tRNA + 16 leuU_tRNA + 16 leuZ_tRNA + 160 lys1_tRNA + 120 met1_tRNA + 11800 mg2 + 32 phe1_tRNA + 4704 Phosphate + 56 pro1_tRNA + 8 pro2_tRNA + 32 proM_tRNA + rib_70_elo2_b3125_8_cplx + 16 ser1_tRNA + 24 ser2_tRNA + 8 ser3_tRNA + 16 serT_tRNA + 56 serV_tRNA + 32 thr1_tRNA + 32 thr2_tRNA + 40 thr3_tRNA + 16 thrU_tRNA + 48 tyr1_tRNA + 104 val1_tRNA + 40 val2_tRNA + 48 val3_tRNA. tl_elo_b3125_8_rib2, no gene assigned.
- 3825 EF-G.GTP + 345 EF-Tu.GTP.ala1-tRNA + 150 EF-Tu.GTP.ala2-tRNA + 135 EF-Tu.GTP.arg1-tRNA + 195 EF-Tu.GTP.asn1-tRNA + 210 EF-Tu.GTP.asp1-tRNA + 15 EF-Tu.GTP.cysT-tRNA + 120 EF-Tu.GTP.gln1-tRNA + 30 EF-Tu.GTP.gln2-tRNA + 180 EF-Tu.GTP.glu1-tRNA + 285 EF-Tu.GTP.gly1-tRNA + 15 EF-Tu.GTP.glyU-tRNA + 90 EF-Tu.GTP.hisR-tRNA + 240 EF-Tu.GTP.ile1-tRNA + 15 EF-Tu.GTP.ile2-tRNA + 150 EF-Tu.GTP.leu1-tRNA + 30 EF-Tu.GTP.leu2-tRNA + 90 EF-Tu.GTP.leuU-tRNA + 30 EF-Tu.GTP.leuZ-tRNA + 180 EF-Tu.GTP.lys1-tRNA + 30 EF-Tu.GTP.met1-tRNA + 210 EF-Tu.GTP.phe1-tRNA + 120 EF-Tu.GTP.pro1-tRNA + 15 EF-Tu.GTP.pro2-tRNA + 30 EF-Tu.GTP.proL-tRNA + 45 EF-Tu.GTP.proM-tRNA + 30 EF-Tu.GTP.ser1-tRNA + 45 EF-Tu.GTP.ser2-tRNA + 15 EF-Tu.GTP.ser3-tRNA + 45 EF-Tu.GTP.serT-tRNA + 120 EF-Tu.GTP.serV-tRNA + 75 EF-Tu.GTP.thr1-tRNA + 45 EF-Tu.GTP.thr2-tRNA + 30 EF-Tu.GTP.thr3-tRNA + 15 EF-Tu.GTP.thrU-tRNA + 45 EF-Tu.GTP.trpT-tRNA + 60 EF-Tu.GTP.tyr1-tRNA + 195 EF-Tu.GTP.val1-tRNA + 105 EF-Tu.GTP.val2-tRNA + 45 EF-Tu.GTP.val3-tRNA + 19125 mg2 + rib_ini_b3126_15 -> rib_70_elo1_b3126_15_cplx. tl_elo_b3126_15_rib1, no gene assigned.
- 3810 H2O + rib_70_elo1_b3126_15_cplx -> 3810 EF-G.GDP + 3810 EF-Tu.GDP + 345 ala1_tRNA + 150 ala2_tRNA + 135 arg1_tRNA + 195 asn1_tRNA + 210 asp1_tRNA + 15 cysT_tRNA + 15 fmet_tRNA + 120 gln1_tRNA + 30 gln2_tRNA + 180 glu1_tRNA + 285 gly1_tRNA + 15 glyU_tRNA + 7620 H+ + 90 hisR_tRNA + 240 ile1_tRNA + 15 ile2_tRNA + 150 leu1_tRNA + 30 leu2_tRNA + 90 leuU_tRNA + 30 leuZ_tRNA + 165 lys1_tRNA + 30 met1_tRNA + 19125 mg2 + 210 phe1_tRNA + 7620 Phosphate + 120 pro1_tRNA + 15 pro2_tRNA + 30 proL_tRNA + 45 proM_tRNA + rib_70_elo2_b3126_15_cplx + 30 ser1_tRNA + 45 ser2_tRNA + 15 ser3_tRNA + 45 serT_tRNA + 120 serV_tRNA + 75 thr1_tRNA + 45 thr2_tRNA + 30 thr3_tRNA + 15 thrU_tRNA + 45 trpT_tRNA + 60 tyr1_tRNA + 195 val1_tRNA + 105 val2_tRNA + 45 val3_tRNA. tl_elo_b3126_15_rib2, no gene assigned.
- 255 EF-G.GTP + 23 EF-Tu.GTP.ala1-tRNA + 10 EF-Tu.GTP.ala2-tRNA + 9 EF-Tu.GTP.arg1-tRNA + 13 EF-Tu.GTP.asn1-tRNA + 14 EF-Tu.GTP.asp1-tRNA + EF-Tu.GTP.cysT-tRNA + 8 EF-Tu.GTP.gln1-tRNA + 2 EF-Tu.GTP.gln2-tRNA + 12 EF-Tu.GTP.glu1-tRNA + 19 EF-Tu.GTP.gly1-tRNA + EF-Tu.GTP.glyU-tRNA + 6 EF-Tu.GTP.hisR-tRNA + 16 EF-Tu.GTP.ile1-tRNA + EF-Tu.GTP.ile2-tRNA + 10 EF-Tu.GTP.leu1-tRNA + 2 EF-Tu.GTP.leu2-tRNA + 6 EF-Tu.GTP.leuU-tRNA + 2 EF-Tu.GTP.leuZ-tRNA + 12 EF-Tu.GTP.lys1-tRNA + 2 EF-Tu.GTP.met1-tRNA + 14 EF-Tu.GTP.phe1-tRNA + 8 EF-Tu.GTP.pro1-tRNA + EF-Tu.GTP.pro2-tRNA + 2 EF-Tu.GTP.proL-tRNA + 3 EF-Tu.GTP.proM-tRNA + 2 EF-Tu.GTP.ser1-tRNA + 3 EF-Tu.GTP.ser2-tRNA + EF-Tu.GTP.ser3-tRNA + 3 EF-Tu.GTP.serT-tRNA + 8 EF-Tu.GTP.serV-tRNA + 5 EF-Tu.GTP.thr1-tRNA + 3 EF-Tu.GTP.thr2-tRNA + 2 EF-Tu.GTP.thr3-tRNA + EF-Tu.GTP.thrU-tRNA + 3 EF-Tu.GTP.trpT-tRNA + 4 EF-Tu.GTP.tyr1-tRNA + 13 EF-Tu.GTP.val1-tRNA + 7 EF-Tu.GTP.val2-tRNA + 3 EF-Tu.GTP.val3-tRNA + 1275 mg2 + rib_ini_b3126_1 -> rib_70_elo1_b3126_1_cplx. tl_elo_b3126_1_rib1, no gene assigned.
- 254 H2O + rib_70_elo1_b3126_1_cplx -> 254 EF-G.GDP + 254 EF-Tu.GDP + 23 ala1_tRNA + 10 ala2_tRNA + 9 arg1_tRNA + 13 asn1_tRNA + 14 asp1_tRNA + cysT_tRNA + fmet_tRNA + 8 gln1_tRNA + 2 gln2_tRNA + 12 glu1_tRNA + 19 gly1_tRNA + glyU_tRNA + 508 H+ + 6 hisR_tRNA + 16 ile1_tRNA + ile2_tRNA + 10 leu1_tRNA + 2 leu2_tRNA + 6 leuU_tRNA + 2 leuZ_tRNA + 11 lys1_tRNA + 2 met1_tRNA + 1275 mg2 + 14 phe1_tRNA + 508 Phosphate + 8 pro1_tRNA + pro2_tRNA + 2 proL_tRNA + 3 proM_tRNA + rib_70_elo2_b3126_1_cplx + 2 ser1_tRNA + 3 ser2_tRNA + ser3_tRNA + 3 serT_tRNA + 8 serV_tRNA + 5 thr1_tRNA + 3 thr2_tRNA + 2 thr3_tRNA + thrU_tRNA + 3 trpT_tRNA + 4 tyr1_tRNA + 13 val1_tRNA + 7 val2_tRNA + 3 val3_tRNA. tl_elo_b3126_1_rib2, no gene assigned.
- 1785 EF-G.GTP + 161 EF-Tu.GTP.ala1-tRNA + 70 EF-Tu.GTP.ala2-tRNA + 63 EF-Tu.GTP.arg1-tRNA + 91 EF-Tu.GTP.asn1-tRNA + 98 EF-Tu.GTP.asp1-tRNA + 7 EF-Tu.GTP.cysT-tRNA + 56 EF-Tu.GTP.gln1-tRNA + 14 EF-Tu.GTP.gln2-tRNA + 84 EF-Tu.GTP.glu1-tRNA + 133 EF-Tu.GTP.gly1-tRNA + 7 EF-Tu.GTP.glyU-tRNA + 42 EF-Tu.GTP.hisR-tRNA + 112 EF-Tu.GTP.ile1-tRNA + 7 EF-Tu.GTP.ile2-tRNA + 70 EF-Tu.GTP.leu1-tRNA + 14 EF-Tu.GTP.leu2-tRNA + 42 EF-Tu.GTP.leuU-tRNA + 14 EF-Tu.GTP.leuZ-tRNA + 84 EF-Tu.GTP.lys1-tRNA + 14 EF-Tu.GTP.met1-tRNA + 98 EF-Tu.GTP.phe1-tRNA + 56 EF-Tu.GTP.pro1-tRNA + 7 EF-Tu.GTP.pro2-tRNA + 14 EF-Tu.GTP.proL-tRNA + 21 EF-Tu.GTP.proM-tRNA + 14 EF-Tu.GTP.ser1-tRNA + 21 EF-Tu.GTP.ser2-tRNA + 7 EF-Tu.GTP.ser3-tRNA + 21 EF-Tu.GTP.serT-tRNA + 56 EF-Tu.GTP.serV-tRNA + 35 EF-Tu.GTP.thr1-tRNA + 21 EF-Tu.GTP.thr2-tRNA + 14 EF-Tu.GTP.thr3-tRNA + 7 EF-Tu.GTP.thrU-tRNA + 21 EF-Tu.GTP.trpT-tRNA + 28 EF-Tu.GTP.tyr1-tRNA + 91 EF-Tu.GTP.val1-tRNA + 49 EF-Tu.GTP.val2-tRNA + 21 EF-Tu.GTP.val3-tRNA + 8925 mg2 + rib_ini_b3126_7 -> rib_70_elo1_b3126_7_cplx. tl_elo_b3126_7_rib1, no gene assigned.
- 1778 H2O + rib_70_elo1_b3126_7_cplx -> 1778 EF-G.GDP + 1778 EF-Tu.GDP + 161 ala1_tRNA + 70 ala2_tRNA + 63 arg1_tRNA + 91 asn1_tRNA + 98 asp1_tRNA + 7 cysT_tRNA + 7 fmet_tRNA + 56 gln1_tRNA + 14 gln2_tRNA + 84 glu1_tRNA + 133 gly1_tRNA + 7 glyU_tRNA + 3556 H+ + 42 hisR_tRNA + 112 ile1_tRNA + 7 ile2_tRNA + 70 leu1_tRNA + 14 leu2_tRNA + 42 leuU_tRNA + 14 leuZ_tRNA + 77 lys1_tRNA + 14 met1_tRNA + 8925 mg2 + 98 phe1_tRNA + 3556 Phosphate + 56 pro1_tRNA + 7 pro2_tRNA + 14 proL_tRNA + 21 proM_tRNA + rib_70_elo2_b3126_7_cplx + 14 ser1_tRNA + 21 ser2_tRNA + 7 ser3_tRNA + 21 serT_tRNA + 56 serV_tRNA + 35 thr1_tRNA + 21 thr2_tRNA + 14 thr3_tRNA + 7 thrU_tRNA + 21 trpT_tRNA + 28 tyr1_tRNA + 91 val1_tRNA + 49 val2_tRNA + 21 val3_tRNA. tl_elo_b3126_7_rib2, no gene assigned.
- 5759 EF-G.GTP + 364 EF-Tu.GTP.ala1-tRNA + 156 EF-Tu.GTP.ala2-tRNA + 130 EF-Tu.GTP.arg1-tRNA + 169 EF-Tu.GTP.asn1-tRNA + 143 EF-Tu.GTP.asp1-tRNA + 65 EF-Tu.GTP.cysT-tRNA + 39 EF-Tu.GTP.gln1-tRNA + 65 EF-Tu.GTP.gln2-tRNA + 169 EF-Tu.GTP.glu1-tRNA + 416 EF-Tu.GTP.gly1-tRNA + 78 EF-Tu.GTP.glyT-tRNA + 26 EF-Tu.GTP.glyU-tRNA + 91 EF-Tu.GTP.hisR-tRNA + 377 EF-Tu.GTP.ile1-tRNA + 13 EF-Tu.GTP.ile2-tRNA + 442 EF-Tu.GTP.leu1-tRNA + 78 EF-Tu.GTP.leu2-tRNA + 117 EF-Tu.GTP.leuU-tRNA + 26 EF-Tu.GTP.leuW-tRNA + 65 EF-Tu.GTP.leuZ-tRNA + 286 EF-Tu.GTP.lys1-tRNA + 234 EF-Tu.GTP.met1-tRNA + 507 EF-Tu.GTP.phe1-tRNA + 130 EF-Tu.GTP.pro1-tRNA + 26 EF-Tu.GTP.proL-tRNA + 52 EF-Tu.GTP.proM-tRNA + 91 EF-Tu.GTP.ser1-tRNA + 65 EF-Tu.GTP.ser2-tRNA + 130 EF-Tu.GTP.ser3-tRNA + 26 EF-Tu.GTP.serT-tRNA + 65 EF-Tu.GTP.serV-tRNA + 195 EF-Tu.GTP.thr1-tRNA + 39 EF-Tu.GTP.thr2-tRNA + 52 EF-Tu.GTP.thr3-tRNA + 13 EF-Tu.GTP.thrU-tRNA + 156 EF-Tu.GTP.trpT-tRNA + 182 EF-Tu.GTP.tyr1-tRNA + 208 EF-Tu.GTP.val1-tRNA + 130 EF-Tu.GTP.val2-tRNA + 143 EF-Tu.GTP.val3-tRNA + 28795 mg2 + rib_ini_b3127_13 -> rib_70_elo1_b3127_13_cplx. tl_elo_b3127_13_rib1, no gene assigned.
- 5746 H2O + rib_70_elo1_b3127_13_cplx -> 5746 EF-G.GDP + 5746 EF-Tu.GDP + 364 ala1_tRNA + 156 ala2_tRNA + 130 arg1_tRNA + 169 asn1_tRNA + 143 asp1_tRNA + 65 cysT_tRNA + 13 fmet_tRNA + 39 gln1_tRNA + 65 gln2_tRNA + 169 glu1_tRNA + 416 gly1_tRNA + 78 glyT_tRNA + 26 glyU_tRNA + 11492 H+ + 91 hisR_tRNA + 377 ile1_tRNA + 13 ile2_tRNA + 442 leu1_tRNA + 78 leu2_tRNA + 117 leuU_tRNA + 26 leuW_tRNA + 65 leuZ_tRNA + 273 lys1_tRNA + 234 met1_tRNA + 28795 mg2 + 507 phe1_tRNA + 11492 Phosphate + 130 pro1_tRNA + 26 proL_tRNA + 52 proM_tRNA + rib_70_elo2_b3127_13_cplx + 91 ser1_tRNA + 65 ser2_tRNA + 130 ser3_tRNA + 26 serT_tRNA + 65 serV_tRNA + 195 thr1_tRNA + 39 thr2_tRNA + 52 thr3_tRNA + 13 thrU_tRNA + 156 trpT_tRNA + 182 tyr1_tRNA + 208 val1_tRNA + 130 val2_tRNA + 143 val3_tRNA. tl_elo_b3127_13_rib2, no gene assigned.
- 443 EF-G.GTP + 28 EF-Tu.GTP.ala1-tRNA + 12 EF-Tu.GTP.ala2-tRNA + 10 EF-Tu.GTP.arg1-tRNA + 13 EF-Tu.GTP.asn1-tRNA + 11 EF-Tu.GTP.asp1-tRNA + 5 EF-Tu.GTP.cysT-tRNA + 3 EF-Tu.GTP.gln1-tRNA + 5 EF-Tu.GTP.gln2-tRNA + 13 EF-Tu.GTP.glu1-tRNA + 32 EF-Tu.GTP.gly1-tRNA + 6 EF-Tu.GTP.glyT-tRNA + 2 EF-Tu.GTP.glyU-tRNA + 7 EF-Tu.GTP.hisR-tRNA + 29 EF-Tu.GTP.ile1-tRNA + EF-Tu.GTP.ile2-tRNA + 34 EF-Tu.GTP.leu1-tRNA + 6 EF-Tu.GTP.leu2-tRNA + 9 EF-Tu.GTP.leuU-tRNA + 2 EF-Tu.GTP.leuW-tRNA + 5 EF-Tu.GTP.leuZ-tRNA + 22 EF-Tu.GTP.lys1-tRNA + 18 EF-Tu.GTP.met1-tRNA + 39 EF-Tu.GTP.phe1-tRNA + 10 EF-Tu.GTP.pro1-tRNA + 2 EF-Tu.GTP.proL-tRNA + 4 EF-Tu.GTP.proM-tRNA + 7 EF-Tu.GTP.ser1-tRNA + 5 EF-Tu.GTP.ser2-tRNA + 10 EF-Tu.GTP.ser3-tRNA + 2 EF-Tu.GTP.serT-tRNA + 5 EF-Tu.GTP.serV-tRNA + 15 EF-Tu.GTP.thr1-tRNA + 3 EF-Tu.GTP.thr2-tRNA + 4 EF-Tu.GTP.thr3-tRNA + EF-Tu.GTP.thrU-tRNA + 12 EF-Tu.GTP.trpT-tRNA + 14 EF-Tu.GTP.tyr1-tRNA + 16 EF-Tu.GTP.val1-tRNA + 10 EF-Tu.GTP.val2-tRNA + 11 EF-Tu.GTP.val3-tRNA + 2215 mg2 + rib_ini_b3127_1 -> rib_70_elo1_b3127_1_cplx. tl_elo_b3127_1_rib1, no gene assigned.
- 442 H2O + rib_70_elo1_b3127_1_cplx -> 442 EF-G.GDP + 442 EF-Tu.GDP + 28 ala1_tRNA + 12 ala2_tRNA + 10 arg1_tRNA + 13 asn1_tRNA + 11 asp1_tRNA + 5 cysT_tRNA + fmet_tRNA + 3 gln1_tRNA + 5 gln2_tRNA + 13 glu1_tRNA + 32 gly1_tRNA + 6 glyT_tRNA + 2 glyU_tRNA + 884 H+ + 7 hisR_tRNA + 29 ile1_tRNA + ile2_tRNA + 34 leu1_tRNA + 6 leu2_tRNA + 9 leuU_tRNA + 2 leuW_tRNA + 5 leuZ_tRNA + 21 lys1_tRNA + 18 met1_tRNA + 2215 mg2 + 39 phe1_tRNA + 884 Phosphate + 10 pro1_tRNA + 2 proL_tRNA + 4 proM_tRNA + rib_70_elo2_b3127_1_cplx + 7 ser1_tRNA + 5 ser2_tRNA + 10 ser3_tRNA + 2 serT_tRNA + 5 serV_tRNA + 15 thr1_tRNA + 3 thr2_tRNA + 4 thr3_tRNA + thrU_tRNA + 12 trpT_tRNA + 14 tyr1_tRNA + 16 val1_tRNA + 10 val2_tRNA + 11 val3_tRNA. tl_elo_b3127_1_rib2, no gene assigned.
- 11518 EF-G.GTP + 728 EF-Tu.GTP.ala1-tRNA + 312 EF-Tu.GTP.ala2-tRNA + 260 EF-Tu.GTP.arg1-tRNA + 338 EF-Tu.GTP.asn1-tRNA + 286 EF-Tu.GTP.asp1-tRNA + 130 EF-Tu.GTP.cysT-tRNA + 78 EF-Tu.GTP.gln1-tRNA + 130 EF-Tu.GTP.gln2-tRNA + 338 EF-Tu.GTP.glu1-tRNA + 832 EF-Tu.GTP.gly1-tRNA + 156 EF-Tu.GTP.glyT-tRNA + 52 EF-Tu.GTP.glyU-tRNA + 182 EF-Tu.GTP.hisR-tRNA + 754 EF-Tu.GTP.ile1-tRNA + 26 EF-Tu.GTP.ile2-tRNA + 884 EF-Tu.GTP.leu1-tRNA + 156 EF-Tu.GTP.leu2-tRNA + 234 EF-Tu.GTP.leuU-tRNA + 52 EF-Tu.GTP.leuW-tRNA + 130 EF-Tu.GTP.leuZ-tRNA + 572 EF-Tu.GTP.lys1-tRNA + 468 EF-Tu.GTP.met1-tRNA + 1014 EF-Tu.GTP.phe1-tRNA + 260 EF-Tu.GTP.pro1-tRNA + 52 EF-Tu.GTP.proL-tRNA + 104 EF-Tu.GTP.proM-tRNA + 182 EF-Tu.GTP.ser1-tRNA + 130 EF-Tu.GTP.ser2-tRNA + 260 EF-Tu.GTP.ser3-tRNA + 52 EF-Tu.GTP.serT-tRNA + 130 EF-Tu.GTP.serV-tRNA + 390 EF-Tu.GTP.thr1-tRNA + 78 EF-Tu.GTP.thr2-tRNA + 104 EF-Tu.GTP.thr3-tRNA + 26 EF-Tu.GTP.thrU-tRNA + 312 EF-Tu.GTP.trpT-tRNA + 364 EF-Tu.GTP.tyr1-tRNA + 416 EF-Tu.GTP.val1-tRNA + 260 EF-Tu.GTP.val2-tRNA + 286 EF-Tu.GTP.val3-tRNA + 57590 mg2 + rib_ini_b3127_26 -> rib_70_elo1_b3127_26_cplx. tl_elo_b3127_26_rib1, no gene assigned.
- 11492 H2O + rib_70_elo1_b3127_26_cplx -> 11492 EF-G.GDP + 11492 EF-Tu.GDP + 728 ala1_tRNA + 312 ala2_tRNA + 260 arg1_tRNA + 338 asn1_tRNA + 286 asp1_tRNA + 130 cysT_tRNA + 26 fmet_tRNA + 78 gln1_tRNA + 130 gln2_tRNA + 338 glu1_tRNA + 832 gly1_tRNA + 156 glyT_tRNA + 52 glyU_tRNA + 22984 H+ + 182 hisR_tRNA + 754 ile1_tRNA + 26 ile2_tRNA + 884 leu1_tRNA + 156 leu2_tRNA + 234 leuU_tRNA + 52 leuW_tRNA + 130 leuZ_tRNA + 546 lys1_tRNA + 468 met1_tRNA + 57590 mg2 + 1014 phe1_tRNA + 22984 Phosphate + 260 pro1_tRNA + 52 proL_tRNA + 104 proM_tRNA + rib_70_elo2_b3127_26_cplx + 182 ser1_tRNA + 130 ser2_tRNA + 260 ser3_tRNA + 52 serT_tRNA + 130 serV_tRNA + 390 thr1_tRNA + 78 thr2_tRNA + 104 thr3_tRNA + 26 thrU_tRNA + 312 trpT_tRNA + 364 tyr1_tRNA + 416 val1_tRNA + 260 val2_tRNA + 286 val3_tRNA. tl_elo_b3127_26_rib2, no gene assigned.